1249651.3 (emmamglass/PATHGENN): Ubiquinone and other terpenoid-quinone biosynthesis
Organism: Ehrlichia chaffeensis str. Heartland
15 reactions and 8 genes.
The model file names no subsystems; reactions are grouped by the subsystem or pathway that their identifiers have in BiGG, VMH, KEGG or MetaCyc, so a group may be only a fragment of its pathway.
The model names genes by KEGG entries, such as ech:ECH_0732. These are probably homologs, not this organism's own genes.

reaction | equation | compartment | EC | gene rule | PMID
rxn37937_c: Tyrosine Transaminase | L-Tyrosine + 2-Oxoglutarate <-> p-hydroxyphenylpyruvate + L-Glutamate | cytosol | 2.6.1.1, 2.6.1.5, 2.6.1.57 | ech:ECH_0732 | -
rxn32357_c: R05614 | 2-Octaprenyl-3-methyl-5-hydroxy-6-methoxy-1,4-benzoquinone + S-Adenosyl-L-methionine <-> Ubiquinone-8 + S-Adenosyl-homocysteine + 3 H+ | cytosol | 2.1.1.64 | psky:A6B44_00715 or echa:ECHHL_0561 | -
rxn03395_c: S-Adenosyl-L-Methionine:3-(All-Trans-Octaprenyl)Benzene-1,2-Diol 2-O-Methyltransferase | 2-Octaprenyl-6-hydroxyphenol + S-Adenosyl-L-methionine <-> 2-Octaprenyl-6-methoxyphenol + S-Adenosyl-homocysteine + H+ | cytosol | 2.1.1.222 | psky:A6B44_00715 or echa:ECHHL_0561 | -
rxn33220_c: S-Adenosyl-L-Methionine:3-Polyprenylcatechol 1-O-Methyltransferase; | 3-Polyprenylcatechol + S-Adenosyl-L-methionine <-> 2-Polyprenyl-6-methoxyphenol + S-Adenosyl-homocysteine + H+ | cytosol | 2.1.1.-, 2.1.1.222 | psky:A6B44_00715 or echa:ECHHL_0561 | -
rxn15785_c: R08781 | 2-Polyprenyl-3-methyl-5-hydroxy-6-methoxy-1,4-benzoquinone + S-Adenosyl-L-methionine <-> S-Adenosyl-homocysteine + Q | cytosol | 2.1.1.114, 2.1.1.64 | psky:A6B44_00715 or echa:ECHHL_0561 | -
rxn15783_c: R08774 | S-Adenosyl-L-methionine + 2-Polyprenyl-6-methoxy-1,4-benzoquinone <-> 2-Polyprenyl-3-methyl-6-methoxy-1,4-benzoquinone + S-Adenosyl-homocysteine + H+ | cytosol | 2.1.1.201 | echs:ECHOSC_0169 | -
rxn06831_c: S-Adenosyl-L-Methione:Demethylmenaquinone Methyltransferase | 2dmmq7 + S-Adenosyl-L-methionine <-> mql7 + S-Adenosyl-homocysteine + H+ | cytosol | 2.1.1.163 | echs:ECHOSC_0169 | -
rxn16584_c: S-adenosyl-L-methione:demethylmenaquinol methyltransferase | Demethylmenaquinol + S-Adenosyl-L-methionine <-> Menaquinol + S-Adenosyl-homocysteine + H+ | cytosol | 2.1.1.163 | echs:ECHOSC_0169 | -
rxn11156_c: Nadh:Menaquinone Oxidoreductase | NADH + H+ + mql7 <-> NAD + Menaquinol | cytosol | 1.6.5.2 | dat:HRM2_16600 | -
rxn15784_c: R08775 | NADPH + O2 + 2-Polyprenyl-3-methyl-6-methoxy-1,4-benzoquinone <-> 2-Polyprenyl-3-methyl-5-hydroxy-6-methoxy-1,4-benzoquinone + H2O + NADP | cytosol | 1.14.13.- | ech:ECH_0873 | -
rxn15782_c: R08773 | O2 + 2-Polyprenyl-6-methoxyphenol <-> 2-Polyprenyl-6-methoxy-1,4-benzoquinone + H2O | cytosol | 1.14.13.- | ech:ECH_0020 | -
rxn03397_c | 2-Octaprenyl-6-methoxy-1,4-benzoquinone + S-Adenosyl-L-methionine -> 2-Octaprenyl-3-methyl-6-methoxy-1,4-benzoquinone + S-Adenosyl-homocysteine + H+ | cytosol | 2.1.1.201 | echs:ECHOSC_0169 | -
rxn04674_c: rxn04674 | Demethylphylloquinone + S-Adenosyl-L-methionine -> Vitamin K1 + S-Adenosyl-homocysteine + H+ | cytosol | 2.1.1.163 | echs:ECHOSC_0169 | -
rxn03893_c: All-Trans-Octaprenyl-Diphosphate:4-Hydroxybenzoate 3-Octaprenyltransferase | 4-Hydroxybenzoate + Farnesylfarnesylgeraniol -> 3-Octaprenyl-4-hydroxybenzoate + PPi + H+ | cytosol | 2.5.1.-, 2.5.1.39 | echa:ECHHL_0377 | -
rxn11643_c: Polyisopentenylpyrolinate:4-hydroxybenzoate nonaprenyltransferase | Polyprenyl diphosphate + 4-Hydroxybenzoate <-> 4-Hydroxy-3-polyprenylbenzoate + PPi + H+ | cytosol | 2.5.1.-, 2.5.1.39 | echa:ECHHL_0377 | -